# De Novo Triacylglycerol Biosynthesis TG(14:0/20:4(8Z,11Z,14Z,17Z)/14:0) (SMP0132169)

Organism: Mus musculus
Category: Metabolite Pathway / Metabolic

## Description
A triglyceride (TG, triacylglycerol, TAG, or triacylglyceride) is an ester derived from glycerol and three fatty acids. Triglycerides are the main constituents of body fat in humans and other animals, as well as vegetable fat. They are also present in the blood to enable the bidirectional transference of adipose fat and blood glucose from the liver, and are a major component of human skin oils. (Wikipedia) De novo biosynthesis of triglycerides is also known as the phosphatidic acid pathway, and it is mainly associated with the liver and adipose tissue. All membrane-localized enzymes are coloured dark green in the image. First, dihydroxyacetone phosphate (or glycerone phosphate) from glycolysis is used by the cytosolic enzyme glycerol-3-phosphate dehydrogenase [NAD(+)] to synthesize sn-glycerol 3-phosphate. Second, the mitochondrial outer membrane enzyme glycerol-3-phosphate acyltransferase esterifies an acyl-group to the sn-1 position of sn-glycerol 3-phosphate to form 1-acyl-sn-glycerol 3-phosphate (lysophosphatidic acid or LPA). The next three steps are localized to the endoplasmic reticulum membrane. The enzyme 1-acyl-sn-glycerol-3-phosphate acyltransferase converts LPA into phosphatidic acid (1,2-diacyl-sn-glycerol 3-phosphate) by esterifying an acyl-group to the sn-2 position of the glycerol backbone. Next, magnesium-dependent phosphatidate phosphatase catalyzes the conversion of phosphatidic acid into diacylglycerol. Last, the enzyme diacylglycerol O-acyltransferase synthesizes triacylglycerol from diacylglycerol and a fatty acyl-CoA.

## Proteins
Glycerol-3-phosphate dehydrogenase [NAD(+)], cytoplasmic (Gpd1, P13707)

## Metabolites
Coenzyme A; DG(14:0/20:4(8Z,11Z,14Z,17Z)/0:0); Dihydroxyacetone phosphate; Eicosatetraenoyl-CoA; Glycerol 3-phosphate; Hydrogen Ion; LysoPA(14:0/0:0); NAD; NADH; PA(14:0/20:4(8Z,11Z,14Z,17Z)); Phosphate; Tetradecanoyl-CoA ; TG(14:0/20:4(8Z,11Z,14Z,17Z)/14:0); Water

## Reactions among these elements
1. Dihydroxyacetone phosphate + NADH => Glycerol 3-phosphate + NAD; catalyst: Glycerol-3-phosphate dehydrogenase [NAD(+)], cytoplasmic (Gpd1)
2. Tetradecanoyl-CoA  + Glycerol 3-phosphate => Coenzyme A + LysoPA(14:0/0:0); catalyst: Glycerol-3-phosphate acyltransferase (Gpam), glycerol-3-phosphate acyltransferase
3. LysoPA(14:0/0:0) + Eicosatetraenoyl-CoA => Coenzyme A + PA(14:0/20:4(8Z,11Z,14Z,17Z)); catalyst: 1-Acyl-sn-glycerol-3-phosphate acyltransferase (Agpat2)
4. PA(14:0/20:4(8Z,11Z,14Z,17Z)) + Water => DG(14:0/20:4(8Z,11Z,14Z,17Z)/0:0) + Phosphate; catalyst: Phosphatidate phosphatase (Lpin1)
5. DG(14:0/20:4(8Z,11Z,14Z,17Z)/0:0) + Tetradecanoyl-CoA  => TG(14:0/20:4(8Z,11Z,14Z,17Z)/14:0) + Coenzyme A; catalyst: Diacylglycerol O-acyltransferase

## References
PMID 3027100, PMID 3755721, PMID 3015943, PMID 1721057, PMID 16682971, PMID 16141072, PMID 9299423, PMID 14656967, PMID 15367102, PMID 11792863, PMID 11138012, PMID 9789033